Nitrogen metabolism in Pantoea agglomerans 299R
Subsystem of Pantoea_agglomerans_299R_SEED_model (roschlec/phdproject), a genome-scale metabolic model of Pantoea agglomerans 299R. It holds 4 reactions and 6 genes.
The model file names no subsystems; reactions are grouped by the subsystem or pathway that their identifiers have in BiGG, VMH, KEGG or MetaCyc, so a group may be only a fragment of its pathway.

1. ammonium-hydroxide:NADP+ oxidoreductase (rxn00568_c0), EC 1.6.6.-, 1.7.1.15, 1.7.1.4
   3 NADH + 5 H+ + Nitrite → 2 H2O + 3 NAD + NH3  (cytosol_0)
   Genes: fig|6666666.267997.peg.2836 and unknown gene and fig|6666666.267997.peg.2837

2. carbonate hydro lyase carbon dioxide forming (rxn00102_c0), EC 4.2.1.1
   H+ + H2CO3 ⇌ H2O + CO2  (cytosol_0)
   Genes: fig|6666666.267997.peg.3703 or fig|6666666.267997.peg.1110 or fig|6666666.267997.peg.2389

3. nitrite NADP plus oxidoreductase (rxn00572_c0), EC 1.7.1.2, 1.7.1.3
   H2O + NADP + Nitrite ⇌ NADPH + H+ + Nitrate  (cytosol_0)
   Genes: fig|6666666.267997.peg.3739

4. Nitrite reductase NADPH (rxn00569_c0), EC 1.7.1.4
   3 NADPH + 5 H+ + Nitrite → 2 H2O + 3 NADP + NH3  (cytosol_0)
   Genes: fig|6666666.267997.peg.2837

Genes: fig|6666666.267997.peg.2836, fig|6666666.267997.peg.2837, fig|6666666.267997.peg.3703, fig|6666666.267997.peg.1110, fig|6666666.267997.peg.2389, fig|6666666.267997.peg.3739